# Carbapenem biosynthesis - Burkholderia multivorans ATCC BAA-247
KEGG pathway bmul00332
Organism: Burkholderia multivorans ATCC BAA-247 (Prokaryotes > Bacteria > Betaproteobacteria > Burkholderia)
Genes are placed on KEGG's reference pathway by orthology. The organism may not use every step.
Class: Metabolism > Biosynthesis of other secondary metabolites

Carbapenems are broad-spectrum beta-lactam antibiotics, which are often considered as the antibiotics of last resort. A naturally occurring carbapenem, thienamycin, was first discovered in Streptomyces cattleya. This diagram shows how a simple carbapenem, carbapenem-3-carboxylate, is synthesized from malonyl-CoA and pyrroline-5-carboxylate. For structurally complex carbapenems, such as thienamycin, olivanic acid, epi-thienamycin and carbapenems of the OA-6129 group, uncertainty remains about the mechanism and timing for the inversion of the C-5 carbapenam bridgehead, the desaturation of the C-2/C-3 bond and the attachment of the C-2 and C-6 side chains.

Reactions
  L-Glutamate => L-Glutamyl 5-phosphate. ATP + L-Glutamate <=> ADP + L-Glutamyl 5-phosphate (R00239, EC 2.7.2.11). Catalysed by glutamate 5-kinase: proB (NP80_622).
  L-Glutamyl 5-phosphate => L-Glutamate 5-semialdehyde. L-Glutamate 5-semialdehyde + Orthophosphate + NADP+ <=> L-Glutamyl 5-phosphate + NADPH + H+ (R03313, EC 1.2.1.41). Catalysed by glutamate-5-semialdehyde dehydrogenase: proA (NP80_690).
